Lactobacillus gallinarum strain An101 (Tjmoutinho/Lactobacillus): Anthocyanin biosynthesis
Organism: Lactobacillus gallinarum
6 reactions and 1 gene.
The model file names no subsystems; reactions are grouped by the subsystem or pathway that their identifiers have in BiGG, VMH, KEGG or MetaCyc, so a group may be only a fragment of its pathway.

1. hydroxycinnamoyl-CoA:anthocyanidin 3,5-diglucoside 5-O-glucoside-6'''-O-hydroxycinnamoyltransferase (rxn07670_c), EC 2.3.1.153
   4-Coumaroyl-CoA + Pelargonin <-> CoA + Pelargonidin 3-O-beta-D-glucoside 5-O-(6-coumaroyl-beta-D-glucoside)  (cytosol)
   Genes: 52242_._8_._peg_._825

2. hydroxycinnamoyl-CoA:anthocyanidin 3,5-diglucoside 5-O-glucoside-6'''-O-hydroxycinnamoyltransferase (rxn07721_c), EC 2.3.1.153
   Caffeoyl-CoA + Cyanin <-> CoA + Cyanidin 3-glucoside 5-caffeoylglucoside  (cytosol)
   Genes: 52242_._8_._peg_._825

3. hydroxycinnamoyl-CoA:anthocyanidin 3,5-diglucoside 5-O-glucoside-6'''-O-hydroxycinnamoyltransferase (rxn07734_c), EC 2.3.1.153
   Caffeoyl-CoA + Delphin <-> CoA + Delphinidin 3-glucoside 5-caffoyl-glucoside  (cytosol)
   Genes: 52242_._8_._peg_._825

4. hydroxycinnamoyl-CoA:anthocyanidin 3,5-diglucoside 5-O-glucoside-6'''-O-hydroxycinnamoyltransferase (rxn07673_c), EC 2.3.1.153
   4-Coumaroyl-CoA + Delphin <-> CoA + Delphinidin 3-O-beta-D-glucoside 5-O-(6-coumaroyl-beta-D-glucoside)  (cytosol)
   Genes: 52242_._8_._peg_._825

5. hydroxycinnamoyl-CoA:anthocyanidin 3,5-diglucoside 5-O-glucoside-6'''-O-hydroxycinnamoyltransferase (rxn07720_c), EC 2.3.1.153
   Caffeoyl-CoA + Pelargonin <-> CoA + Pelargonidin 3-glucoside 5-caffeoylglucoside  (cytosol)
   Genes: 52242_._8_._peg_._825

6. hydroxycinnamoyl-CoA:anthocyanidin 3,5-diglucoside 5-O-glucoside-6'''-O-hydroxycinnamoyltransferase (rxn07672_c), EC 2.3.1.153
   4-Coumaroyl-CoA + Cyanin <-> CoA + Cyanidin 3-O-beta-D-glucoside 5-O-(6-coumaroyl-beta-D-glucoside)  (cytosol)
   Genes: 52242_._8_._peg_._825